# Cardiolipin Biosynthesis CL(11:0/13:0/i-17:0/i-22:0) (SMP0183874, PW185566)

Organism: Homo sapiens
Category: Metabolite Pathway / Metabolic

## Summary
Cardiolipin (CL) is an important component of the inner mitochondrial membrane where it constitutes about 20% of the total lipid composition. It is essential for the optimal function of numerous enzymes that are involved in mitochondrial energy metabolism (Wikipedia). Cardiolipin biosynthesis occurs mainly in the mitochondria, but there also exists an alternative synthesis route for CDP-diacylglycerol that takes place in the endoplasmic reticulum. This second route may supplement this pathway. All membrane-localized enzymes are coloured dark green in the image. First, dihydroxyacetone phosphate (or glycerone phosphate) from glycolysis is used by the cytosolic enzyme glycerol-3-phosphate dehydrogenase [NAD(+)] to synthesize sn-glycerol 3-phosphate. Second, the mitochondrial outer membrane enzyme glycerol-3-phosphate acyltransferase esterifies an acyl-group to the sn-1 position of sn-glycerol 3-phosphate to form 1-acyl-sn-glycerol 3-phosphate (lysophosphatidic acid or LPA). Third, the enzyme 1-acyl-sn-glycerol-3-phosphate acyltransferase converts LPA into phosphatidic acid (PA or 1,2-diacyl-sn-glycerol 3-phosphate) by esterifying an acyl-group to the sn-2 position of the glycerol backbone. PA is then transferred to the inner mitochondrial membrane to continue cardiolipin synthesis. Fourth, magnesium-dependent phosphatidate cytidylyltransferase catalyzes the conversion of PA into CDP-diacylglycerol. Fifth, CDP-diacylglycerol--glycerol-3-phosphate 3-phosphatidyltransferase synthesizes phosphatidylglycerophosphate (PGP). Sixth, phosphatidylglycerophosphatase and protein-tyrosine phosphatase dephosphorylates PGP to form phosphatidylglycerol (PG). Last, cardiolipin synthase catalyzes the synthesis of cardiolipin by transferring a phosphatidyl group from a second CDP-diacylglycerol to PG. It requires a divalent metal cation cofactor.

## Proteins
Glycerol-3-phosphate dehydrogenase [NAD(+)], cytoplasmic (GPD1, P21695); 1-Acyl-sn-glycerol-3-phosphate acyltransferase epsilon (AGPAT5, Q9NUQ2); Phosphatidate cytidylyltransferase 2 (CDS2, O95674); CDP-diacylglycerol--glycerol-3-phosphate 3-phosphatidyltransferase, mitochondrial (PGS1, Q32NB8); Phosphatidylglycerophosphatase and protein-tyrosine phosphatase 1 (PTPMT1, Q8WUK0); Cardiolipin synthase (CRLS1, Q9UJA2); Glycerol-3-phosphate acyltransferase

## Genes in the diagram
GPAM

## Metabolites
CDP-DG(i-17:0/i-22:0); Coenzyme A; Cytidine monophosphate; Cytidine triphosphate; Dihydroxyacetone phosphate; Glycerol 3-phosphate; Hydrogen Ion; NAD; NADH; PG(16:0/16:0); Phosphate; Pyrophosphate; Tridecanoyl-CoA; Undecanoyl-CoA; Water

## Reactions among these elements
1. Dihydroxyacetone phosphate + NADH => Glycerol 3-phosphate + NAD; enzyme: Glycerol-3-phosphate dehydrogenase [NAD(+)], cytoplasmic (GPD1)

## References
PMID 16678169, PMID 21173190, PMID 22409430, PMID 18238778, PMID 24549054, PMID 7772607, PMID 14702039, PMID 17974005